Fatty acid synthesis in Homo sapiens
Subsystem of iPSC_DA (opencobra/cobratoolbox), a genome-scale metabolic model of Homo sapiens. It holds 88 reactions and 41 genes.

1. Palmitoyl Coenzyme A Desaturase (N-C16:0CoA -> N-C16:1CoA) (DESAT16_2)
   Oxygen + H+ + NADH + Palmitoyl Coenzyme A (N-C16:0 Coenzyme A) -> 2 H2O + NAD+ + Palmitoleyl Coenzyme A  (cytosol)
   Genes: SCD

2. Fatty Acyl Coenzyme A Desaturase (N-C18:2CoA -> N-C18:3CoA) (DESAT18_10)
   Oxygen + H+ + NADH + Alpha-Linolenoyl Coenzyme A -> 2 H2O + NAD+ + Stearidonoyl Coenzyme A  (cytosol)
   Genes: FADS2

3. Fatty Acyl Coenzyme A Desaturase (N-C18:1CoA -> N-C18:2CoA) (DESAT18_6)
   Oxygen + H+ + NADH + Octadecenoyl Coenzyme A (N-C18:1 Coenzyme A) -> 2 H2O + NAD+ + (6Z,9Z)-Octadecadienoyl Coenzyme A  (cytosol)
   Genes: FADS2

4. Fatty-Acyl Coenzyme A Synthase (N-C12:0CoA) (FAS120COA), EC 2.3.1.86
   3 H+ + 2 NADPH + Malonyl Coenzyme A + Decanoyl Coenzyme A (N-C10:0 Coenzyme A) -> H2O + 2 NADP+ + CO2 + CoA + Lauroyl Coenzyme A  (cytosol)
   Genes: (FASN) or (FASN and ELOVL6) and (ELOVL5) and (ELOVL2)

5. Fatty-Acyl Coenzyme A Synthase (N-C14:0CoA) (FAS140COA), EC 2.3.1.86
   3 H+ + 2 NADPH + Malonyl Coenzyme A + Lauroyl Coenzyme A -> H2O + 2 NADP+ + CO2 + CoA + Myristoyl Coenzyme A  (cytosol)
   Genes: (FASN) or (FASN and ELOVL6) and (ELOVL5) and (ELOVL2)

6. Palmitoyl Coenzyme A Hydrolase (RE0577C)
   H2O + Arachidoyl Coenzyme A <-> H+ + CoA + Arachidic Acid  (cytosol)
   Genes: (ACOT6) or (ACOT1) or (BAAT)

7. Palmitoyl Coenzyme A Hydrolase (RE0578C)
   H2O + Docosanoyl Coenzyme A <-> H+ + CoA + Docosanoic Acid  (cytosol)
   Genes: (ACOT6) or (ACOT1) or (BAAT)

8. Palmitoyl Coenzyme A Hydrolase (RE0579C)
   H2O + Tetracosanoyl Coenzyme A <-> H+ + CoA + Lignocerate  (cytosol)
   Genes: (ACOT6) or (ACOT1) or (BAAT)

9. RE0583C
   H+ + NADPH + (2E)-Octadecenoyl Coenzyme A <-> NADP+ + Stearoyl Coenzyme A (N-C18:0 Coenzyme A)  (cytosol)

10. Palmitoyl Coenzyme A Hydrolase (RE0344C)
   H2O + Stearoyl Coenzyme A (N-C18:0 Coenzyme A) <-> H+ + CoA + Octadecanoate (N-C18:0)  (cytosol)
   Genes: (ACOT6) or (ACOT1) or (BAAT)

11. Stearoyl Coenzyme A 9-Desaturase (HMR_2292)
   Oxygen + H+ + NADPH + Stearoyl Coenzyme A (N-C18:0 Coenzyme A) -> 2 H2O + NADP+ + 13Z-Octadecenoyl Coenzyme A  (cytosol)
   Genes: SCD or SCD5

12. Stearoyl Coenzyme A 9-Desaturase (HMR_2295)
   Oxygen + H+ + NADPH + Stearoyl Coenzyme A (N-C18:0 Coenzyme A) -> 2 H2O + NADP+ + 9E-Octadecenoic Acid  (cytosol)
   Genes: SCD or SCD5

13. Stearoyl Coenzyme A 9-Desaturase (HMR_2296)
   Oxygen + H+ + NADPH + Stearoyl Coenzyme A (N-C18:0 Coenzyme A) -> 2 H2O + NADP+ + 7Z-Octadecenoyl Coenzyme A  (cytosol)
   Genes: SCD or SCD5

14. Very-Long-Chain 3-Oxoacyl Coenzyme A Synthase (HMR_2347)
   H+ + Malonyl Coenzyme A + 7Z-Octadecenoyl Coenzyme A -> CO2 + CoA + 3-Oxo-9-Cis-Eicosenoyl Coenzyme A  (cytosol)
   Genes: ELOVL5 or ELOVL1 or ELOVL4 or ELOVL3 or ELOVL7 or ELOVL6 or ELOVL2

15. Very-Long-Chain 3-Oxoacyl Coenzyme A Reductase (HMR_2348)
   H+ + NADPH + 3-Oxo-9-Cis-Eicosenoyl Coenzyme A -> NADP+ + 3(S)-Hydroxy-9-Cis-Eicosenoyl Coenzyme A  (cytosol)
   Genes: HSD17B12

16. Very-Long-Chain (3R)-3-Hydroxyacyl Coenzyme A Dehydratase (HMR_2349)
   3(S)-Hydroxy-9-Cis-Eicosenoyl Coenzyme A -> H2O + Trans,Cis-2,9-Eicosadienoyl Coenzyme A  (cytosol)
   Genes: HACD3 or HIGD2A or HACD1 or HACD4 or HACD2

17. Very-Long-Chain Enoyl Coenzyme A Reductase (HMR_2350)
   H+ + NADPH + Trans,Cis-2,9-Eicosadienoyl Coenzyme A -> NADP+ + 9Z-Eicosenoyl Coenzyme A  (cytosol)
   Genes: TECR or TECRL

18. RE3238 (RE3238C)
   H2O + 11Z-Eicosenoyl Coenzyme A <-> H+ + CoA + 11-Cis-Eicosenoate  (cytosol)

19. RE3239 (RE3239C)
   H2O + Docosenoyl Coenzyme A <-> H+ + CoA + 13-Docosenoate  (cytosol)

20. RE3245C
   H2O + Octadecenoyl Coenzyme A (N-C18:1 Coenzyme A) <-> H+ + CoA + Octadecenoate (N-C18:1)  (cytosol)

21. Butyrate Coenzyme A Ligase (HMR_0165)
   ATP + CoA + Valeric Acid -> AMP + Diphosphate + Pentanoyl Coenzyme A  (cytosol)
   Genes: ACSM3 or ACSM2B or ACSM1 or ACSM5 or ACSM2A or ACSM4

22. Butyrate Coenzyme A Ligase (HMR_0168)
   ATP + CoA + Hexanoic Acid -> AMP + Diphosphate + Hexanoyl Coenzyme A (N-C6:0Coenzyme A)  (cytosol)
   Genes: ACSM3 or ACSM2B or ACSM1 or ACSM5 or ACSM2A or ACSM4

23. Butyrate Coenzyme A Ligase (HMR_0171)
   ATP + CoA + Heptylic Acid -> AMP + Diphosphate + Heptanoyl Coenzyme A  (cytosol)
   Genes: ACSM3 or ACSM2B or ACSM1 or ACSM5 or ACSM2A or ACSM4

24. Butyrate Coenzyme A Ligase (HMR_0184)
   ATP + CoA + Undecylic Acid -> AMP + Diphosphate + Undecanoyl Coenzyme A  (cytosol)
   Genes: ACSM3 or ACSM2B or ACSM1 or ACSM5 or ACSM2A or ACSM4

25. Long-Chain-Fatty-Acid Coenzyme A Ligase (HMR_0192)
   ATP + CoA + Tridecanoic Acid -> AMP + Diphosphate + Tridecanoyl Coenzyme A  (cytosol)
   Genes: ACSL4 or ACSBG1 or ACSL3 or ACSBG2 or SLC27A2 or ACSL1 or ACSL6 or ACSL5

26. Long-Chain-Fatty-Acid Coenzyme A Ligase (HMR_0204)
   ATP + CoA + 7Z-Tetradecenoic Acid -> AMP + Diphosphate + Cis-Myrist-7-Enoyl Coenzyme A  (cytosol)
   Genes: ACSL4 or ACSBG1 or ACSL3 or ACSBG2 or SLC27A2 or ACSL1 or ACSL6 or ACSL5

27. Long-Chain-Fatty-Acid Coenzyme A Ligase (HMR_0209)
   ATP + CoA + 5Z-Tetradecenoic Acid -> AMP + Diphosphate + 5Z-Tetradecenoyl Coenzyme A  (cytosol)
   Genes: ACSL4 or ACSBG1 or ACSL3 or ACSBG2 or SLC27A2 or ACSL1 or ACSL6 or ACSL5

28. Long-Chain-Fatty-Acid Coenzyme A Ligase (HMR_0241)
   ATP + CoA + 10Z-Heptadecenoic Acid -> AMP + Diphosphate + 10Z-Heptadecenoyl Coenzyme A  (cytosol)
   Genes: ACSL4 or ACSBG1 or ACSL3 or ACSBG2 or SLC27A2 or ACSL1 or ACSL6 or ACSL5

29. Long-Chain-Fatty-Acid Coenzyme A Ligase (HMR_0271)
   ATP + CoA + 7Z-Octadecenoic Acid -> AMP + Diphosphate + 13Z-Octadecenoyl Coenzyme A  (cytosol)
   Genes: ACSL4 or ACSBG1 or ACSL3 or ACSBG2 or SLC27A2 or ACSL1 or ACSL6 or ACSL5

30. Long-Chain-Fatty-Acid Coenzyme A Ligase (HMR_0279)
   ATP + CoA + Nonadecanoic Acid -> AMP + Diphosphate + Nonadecanoyl Coenzyme A  (cytosol)
   Genes: ACSL4 or ACSBG1 or ACSL3 or ACSBG2 or SLC27A2 or ACSL1 or ACSL6 or ACSL5

31. Long-Chain-Fatty-Acid Coenzyme A Ligase (HMR_0289)
   ATP + CoA + 13Z-Eicosenoic Acid -> AMP + Diphosphate + 13Z-Eicosenoyl Coenzyme A  (cytosol)
   Genes: ACSL4 or ACSBG1 or ACSL3 or ACSBG2 or SLC27A2 or ACSL1 or ACSL6 or ACSL5

32. Long-Chain-Fatty-Acid Coenzyme A Ligase (HMR_0301)
   ATP + CoA + 8Z,11Z-Eicosadienoic Acid -> AMP + Diphosphate + 8Z,11Z-Eicosadienoyl Coenzyme A  (cytosol)
   Genes: ACSL4 or ACSBG1 or ACSL3 or ACSBG2 or SLC27A2 or ACSL1 or ACSL6 or ACSL5

33. Long-Chain-Fatty-Acid Coenzyme A Ligase (HMR_0305)
   ATP + CoA + 5Z,8Z,11Z-Eicosatrienoic Acid -> AMP + Diphosphate + 5Z,8Z,11Z-Eicosatrienoyl Coenzyme A  (cytosol)
   Genes: ACSL4 or ACSBG1 or ACSL3 or ACSBG2 or SLC27A2 or ACSL1 or ACSL6 or ACSL5

34. Long-Chain-Fatty-Acid Coenzyme A Ligase (HMR_0309)
   ATP + CoA + Heneicosanoic Acid -> AMP + Diphosphate + Heneicosanoyl Coenzyme A  (cytosol)
   Genes: ACSL4 or ACSBG1 or ACSL3 or ACSBG2 or SLC27A2 or ACSL1 or ACSL6 or ACSL5

35. Long-Chain-Fatty-Acid Coenzyme A Ligase (HMR_0323)
   ATP + CoA + 11Z-Docosenoic Acid -> AMP + Diphosphate + 11Z-Docosenoyl Coenzyme A  (cytosol)
   Genes: ACSL4 or ACSBG1 or ACSL3 or ACSBG2 or SLC27A2 or ACSL1 or ACSL6 or ACSL5

36. Long-Chain-Fatty-Acid Coenzyme A Ligase (HMR_0327)
   ATP + CoA + Tricosanoic Acid -> AMP + Diphosphate + Tricosanoyl Coenzyme A  (cytosol)
   Genes: ACSL4 or ACSBG1 or ACSL3 or ACSBG2 or SLC27A2 or ACSL1 or ACSL6 or ACSL5

37. Long-Chain-Fatty-Acid Coenzyme A Ligase (HMR_0345)
   ATP + CoA + 17Z-Hexacosenoic Acid -> AMP + Diphosphate + 17Z-Hexacosenoyl Coenzyme A  (cytosol)
   Genes: ACSL4 or ACSBG1 or ACSL3 or ACSBG2 or SLC27A2 or ACSL1 or ACSL6 or ACSL5

38. Long-Chain-Fatty-Acid Coenzyme A Ligase (HMR_0381)
   ATP + CoA + 11Z,14Z,17Z-Eicosatrienoic Acid -> AMP + Diphosphate + 11Z,14Z,17Z-Eicosatrienoyl Coenzyme A  (cytosol)
   Genes: ACSL4 or ACSBG1 or ACSL3 or ACSBG2 or SLC27A2 or ACSL1 or ACSL6 or ACSL5

39. Long-Chain-Fatty-Acid Coenzyme A Ligase (HMR_0385)
   ATP + CoA + 13Z,16Z,19Z-Docosatrienoic Acid -> AMP + Diphosphate + 13Z,16Z,19Z-Docosatrienoyl Coenzyme A  (cytosol)
   Genes: ACSL4 or ACSBG1 or ACSL3 or ACSBG2 or SLC27A2 or ACSL1 or ACSL6 or ACSL5

40. Long-Chain-Fatty-Acid Coenzyme A Ligase (HMR_0389)
   ATP + CoA + 10Z,13Z,16Z,19Z-Docosatetraenoic Acid -> H+ + AMP + Diphosphate + 10Z,13Z,16Z,19Z-Docosatetraenoyl Coenzyme A  (cytosol)
   Genes: ACSL4 or ACSBG1 or ACSL3 or ACSBG2 or SLC27A2 or ACSL1 or ACSL6 or ACSL5

41. Long-Chain-Fatty-Acid Coenzyme A Ligase (HMR_0393)
   ATP + CoA + 12Z,15Z,18Z,21Z-Tetracosatetraenoic Acid -> H+ + AMP + Diphosphate + 12Z,15Z,18Z,21Z-Tetracosatetraenoyl Coenzyme A  (cytosol)
   Genes: ACSL4 or ACSBG1 or ACSL3 or ACSBG2 or SLC27A2 or ACSL1 or ACSL6 or ACSL5

42. Long-Chain-Fatty-Acid Coenzyme A Ligase (HMR_0433)
   ATP + CoA + 13Z,16Z-Docosadienoic Acid -> AMP + Diphosphate + 13Z,16Z-Docosadienoyl Coenzyme A  (cytosol)
   Genes: ACSL4 or ACSBG1 or ACSL3 or ACSBG2 or SLC27A2 or ACSL1 or ACSL6 or ACSL5

43. Long-Chain-Fatty-Acid Coenzyme A Ligase (HMR_0437)
   ATP + CoA + 10Z,13Z,16Z-Docosatriynoic Acid -> H+ + AMP + Diphosphate + 10Z,13Z,16Z-Docosatrienoyl Coenzyme A  (cytosol)
   Genes: ACSL4 or ACSBG1 or ACSL3 or ACSBG2 or SLC27A2 or ACSL1 or ACSL6 or ACSL5

44. Stearoyl Coenzyme A 9-Desaturase (HMR_2289)
   Oxygen + H+ + NADPH + Heptadecanoyl Coenzyme A -> 2 H2O + NADP+ + 9Z-Heptadecenoyl Coenzyme A  (cytosol)
   Genes: SCD or SCD5

45. HMR 2380 (HMR_2380)
   Oxygen + H+ + NADPH + Dihomo-Gamma-Linolenyl Coenzyme A -> 2 H2O + NADP+ + Arachidonoyl Coenzyme A  (cytosol)
   Genes: FADS2 or FADS1 or FADS3

46. Prostaglandin-Endoperoxide Synthase (HMR_2581)
   Oxygen + H+ + NADPH + Timnodonic Acid C20:5, N-3 -> H2O + NADP+ + Prostaglandin H3  (cytosol)
   Genes: PTGS2 or PTGS1 or TBCB

47. Long-Chain-Fatty-Acid Coenzyme A Ligase (HMR_2942)
   ATP + CoA + Dodecanoic Acid -> AMP + Diphosphate + Lauroyl Coenzyme A  (endoplasmic reticulum)
   Genes: ACSL4 or ACSBG1 or ACSL3 or ACSBG2 or SLC27A2 or ACSL1 or ACSL6 or ACSL5

48. Long-Chain-Fatty-Acid Coenzyme A Ligase (HMR_2943)
   ATP + CoA + Tridecanoic Acid -> AMP + Diphosphate + Tridecanoyl Coenzyme A  (endoplasmic reticulum)
   Genes: ACSL4 or ACSBG1 or ACSL3 or ACSBG2 or SLC27A2 or ACSL1 or ACSL6 or ACSL5

49. Long-Chain-Fatty-Acid Coenzyme A Ligase (HMR_2944)
   ATP + CoA + Tetradecanoic Acid -> AMP + Diphosphate + Myristoyl Coenzyme A  (endoplasmic reticulum)
   Genes: ACSL4 or ACSBG1 or ACSL3 or ACSBG2 or SLC27A2 or ACSL1 or ACSL6 or ACSL5

50. Long-Chain-Fatty-Acid Coenzyme A Ligase (HMR_2945)
   ATP + CoA + 5Z-Tetradecenoic Acid -> AMP + Diphosphate + 5Z-Tetradecenoyl Coenzyme A  (endoplasmic reticulum)
   Genes: ACSL4 or ACSBG1 or ACSL3 or ACSBG2 or SLC27A2 or ACSL1 or ACSL6 or ACSL5

51. Long-Chain-Fatty-Acid Coenzyme A Ligase (HMR_2946)
   ATP + CoA + 9E-Tetradecenoic Acid (N-C14:1) -> AMP + Diphosphate + 9E-Tetradecenoyl Coenzyme A  (endoplasmic reticulum)
   Genes: ACSL4 or ACSBG1 or ACSL3 or ACSBG2 or SLC27A2 or ACSL1 or ACSL6 or ACSL5

52. Long-Chain-Fatty-Acid Coenzyme A Ligase (HMR_2947)
   ATP + CoA + 7Z-Tetradecenoic Acid -> AMP + Diphosphate + Cis-Myrist-7-Enoyl Coenzyme A  (endoplasmic reticulum)
   Genes: ACSL4 or ACSBG1 or ACSL3 or ACSBG2 or SLC27A2 or ACSL1 or ACSL6 or ACSL5

53. Long-Chain-Fatty-Acid Coenzyme A Ligase (HMR_2948)
   ATP + CoA + Pentadecanoic Acid -> AMP + Diphosphate + Pentadecanoyl Coenzyme A  (endoplasmic reticulum)
   Genes: ACSL4 or ACSBG1 or ACSL3 or ACSBG2 or SLC27A2 or ACSL1 or ACSL6 or ACSL5

54. Long-Chain-Fatty-Acid Coenzyme A Ligase (HMR_2951)
   ATP + CoA + 7Z-Hexadecenoic Acid -> AMP + Diphosphate + 7Z-Hexadecenoyl Coenzyme A  (endoplasmic reticulum)
   Genes: ACSL4 or ACSBG1 or ACSL3 or ACSBG2 or SLC27A2 or ACSL1 or ACSL6 or ACSL5

55. Long-Chain-Fatty-Acid Coenzyme A Ligase (HMR_2954)
   ATP + CoA + Margaric Acid -> AMP + Diphosphate + Heptadecanoyl Coenzyme A  (endoplasmic reticulum)
   Genes: ACSL4 or ACSBG1 or ACSL3 or ACSBG2 or SLC27A2 or ACSL1 or ACSL6 or ACSL5

56. Long-Chain-Fatty-Acid Coenzyme A Ligase (HMR_2955)
   ATP + CoA + 10Z-Heptadecenoic Acid -> AMP + Diphosphate + 10Z-Heptadecenoyl Coenzyme A  (endoplasmic reticulum)
   Genes: ACSL4 or ACSBG1 or ACSL3 or ACSBG2 or SLC27A2 or ACSL1 or ACSL6 or ACSL5

57. Long-Chain-Fatty-Acid Coenzyme A Ligase (HMR_2956)
   ATP + CoA + 9Z-Heptadecenoic Acid -> AMP + Diphosphate + 9Z-Heptadecenoyl Coenzyme A  (endoplasmic reticulum)
   Genes: ACSL4 or ACSBG1 or ACSL3 or ACSBG2 or SLC27A2 or ACSL1 or ACSL6 or ACSL5

58. Long-Chain-Fatty-Acid Coenzyme A Ligase (HMR_2961)
   ATP + CoA + (9E)-Octadecenoic Acid -> AMP + Diphosphate + 9E-Octadecenoic Acid  (endoplasmic reticulum)
   Genes: ACSL4 or ACSBG1 or ACSL3 or ACSBG2 or SLC27A2 or ACSL1 or ACSL6 or ACSL5

59. Long-Chain-Fatty-Acid Coenzyme A Ligase (HMR_2962)
   ATP + CoA + 13Z-Octadecenoic Acid -> AMP + Diphosphate + 13Z-Octadecenoyl Coenzyme A  (endoplasmic reticulum)
   Genes: ACSL4 or ACSBG1 or ACSL3 or ACSBG2 or SLC27A2 or ACSL1 or ACSL6 or ACSL5

60. Long-Chain-Fatty-Acid Coenzyme A Ligase (HMR_2963)
   ATP + CoA + Vaccenic Acid -> AMP + Diphosphate + 11Z-Octadecenoyl Coenzyme A  (endoplasmic reticulum)
   Genes: ACSL4 or ACSBG1 or ACSL3 or ACSBG2 or SLC27A2 or ACSL1 or ACSL6 or ACSL5

61. Long-Chain-Fatty-Acid Coenzyme A Ligase (HMR_2964)
   ATP + CoA + Linoelaidic Acid (All Trans C18:2) -> AMP + Diphosphate + (6Z,9Z)-Octadecadienoyl Coenzyme A  (endoplasmic reticulum)
   Genes: ACSL4 or ACSBG1 or ACSL3 or ACSBG2 or SLC27A2 or ACSL1 or ACSL6 or ACSL5

62. Long-Chain-Fatty-Acid Coenzyme A Ligase (HMR_2965)
   ATP + CoA + Nonadecanoic Acid -> AMP + Diphosphate + Nonadecanoyl Coenzyme A  (endoplasmic reticulum)
   Genes: ACSL4 or ACSBG1 or ACSL3 or ACSBG2 or SLC27A2 or ACSL1 or ACSL6 or ACSL5

63. Long-Chain-Fatty-Acid Coenzyme A Ligase (HMR_2966)
   ATP + CoA + Arachidic Acid -> AMP + Diphosphate + Arachidoyl Coenzyme A  (endoplasmic reticulum)
   Genes: ACSL4 or ACSBG1 or ACSL3 or ACSBG2 or SLC27A2 or ACSL1 or ACSL6 or ACSL5

64. Long-Chain-Fatty-Acid Coenzyme A Ligase (HMR_2967)
   ATP + CoA + 11-Cis-Eicosenoate -> AMP + Diphosphate + 11Z-Eicosenoyl Coenzyme A  (endoplasmic reticulum)
   Genes: ACSL4 or ACSBG1 or ACSL3 or ACSBG2 or SLC27A2 or ACSL1 or ACSL6 or ACSL5

65. Long-Chain-Fatty-Acid Coenzyme A Ligase (HMR_2968)
   ATP + CoA + 13Z-Eicosenoic Acid -> AMP + Diphosphate + 13Z-Eicosenoyl Coenzyme A  (endoplasmic reticulum)
   Genes: ACSL4 or ACSBG1 or ACSL3 or ACSBG2 or SLC27A2 or ACSL1 or ACSL6 or ACSL5

66. Long-Chain-Fatty-Acid Coenzyme A Ligase (HMR_2969)
   ATP + CoA + 9Z-Eicosenoic Acid -> AMP + Diphosphate + 9Z-Eicosenoyl Coenzyme A  (endoplasmic reticulum)
   Genes: ACSL4 or ACSBG1 or ACSL3 or ACSBG2 or SLC27A2 or ACSL1 or ACSL6 or ACSL5

67. Long-Chain-Fatty-Acid Coenzyme A Ligase (HMR_2970)
   ATP + CoA + 8Z,11Z-Eicosadienoic Acid -> AMP + Diphosphate + 8Z,11Z-Eicosadienoyl Coenzyme A  (endoplasmic reticulum)
   Genes: ACSL4 or ACSBG1 or ACSL3 or ACSBG2 or SLC27A2 or ACSL1 or ACSL6 or ACSL5

68. Long-Chain-Fatty-Acid Coenzyme A Ligase (HMR_2971)
   ATP + CoA + 5Z,8Z,11Z-Eicosatrienoic Acid -> AMP + Diphosphate + 5Z,8Z,11Z-Eicosatrienoyl Coenzyme A  (endoplasmic reticulum)
   Genes: ACSL4 or ACSBG1 or ACSL3 or ACSBG2 or SLC27A2 or ACSL1 or ACSL6 or ACSL5

69. Long-Chain-Fatty-Acid Coenzyme A Ligase (HMR_2972)
   ATP + CoA + Heneicosanoic Acid -> AMP + Diphosphate + Heneicosanoyl Coenzyme A  (endoplasmic reticulum)
   Genes: ACSL4 or ACSBG1 or ACSL3 or ACSBG2 or SLC27A2 or ACSL1 or ACSL6 or ACSL5

70. Long-Chain-Fatty-Acid Coenzyme A Ligase (HMR_2974)
   ATP + CoA + 13-Docosenoate -> AMP + Diphosphate + Docosenoyl Coenzyme A  (endoplasmic reticulum)
   Genes: ACSL4 or ACSBG1 or ACSL3 or ACSBG2 or SLC27A2 or ACSL1 or ACSL6 or ACSL5

71. Long-Chain-Fatty-Acid Coenzyme A Ligase (HMR_2975)
   ATP + CoA + 11Z-Docosenoic Acid -> AMP + Diphosphate + 11Z-Docosenoyl Coenzyme A  (endoplasmic reticulum)
   Genes: ACSL4 or ACSBG1 or ACSL3 or ACSBG2 or SLC27A2 or ACSL1 or ACSL6 or ACSL5

72. Long-Chain-Fatty-Acid Coenzyme A Ligase (HMR_2976)
   ATP + CoA + Tricosanoic Acid -> AMP + Diphosphate + Tricosanoyl Coenzyme A  (endoplasmic reticulum)
   Genes: ACSL4 or ACSBG1 or ACSL3 or ACSBG2 or SLC27A2 or ACSL1 or ACSL6 or ACSL5

73. Long-Chain-Fatty-Acid Coenzyme A Ligase (HMR_2977)
   ATP + CoA + Lignocerate -> AMP + Diphosphate + Tetracosanoyl Coenzyme A  (endoplasmic reticulum)
   Genes: ACSL4 or ACSBG1 or ACSL3 or ACSBG2 or SLC27A2 or ACSL1 or ACSL6 or ACSL5

74. Long-Chain-Fatty-Acid Coenzyme A Ligase (HMR_2978)
   ATP + CoA + Nervonic Acid -> AMP + Diphosphate + Cis-15-Tetracosenoyl Coenzyme A  (endoplasmic reticulum)
   Genes: ACSL4 or ACSBG1 or ACSL3 or ACSBG2 or SLC27A2 or ACSL1 or ACSL6 or ACSL5

75. Long-Chain-Fatty-Acid Coenzyme A Ligase (HMR_2979)
   ATP + CoA + Cerotic Acid -> AMP + Diphosphate + Hexacosanoyl Coenzyme A  (endoplasmic reticulum)
   Genes: ACSL4 or ACSBG1 or ACSL3 or ACSBG2 or SLC27A2 or ACSL1 or ACSL6 or ACSL5

76. Long-Chain-Fatty-Acid Coenzyme A Ligase (HMR_2980)
   ATP + CoA + 17Z-Hexacosenoic Acid -> AMP + Diphosphate + 17Z-Hexacosenoyl Coenzyme A  (endoplasmic reticulum)
   Genes: ACSL4 or ACSBG1 or ACSL3 or ACSBG2 or SLC27A2 or ACSL1 or ACSL6 or ACSL5

77. Long-Chain-Fatty-Acid Coenzyme A Ligase (HMR_2983)
   ATP + CoA + Omega-3-Arachidonic Acid -> AMP + Diphosphate + (8Z,11Z,14Z,17Z)-Eicosatetraenoyl Coenzyme A  (endoplasmic reticulum)
   Genes: ACSL4 or ACSBG1 or ACSL3 or ACSBG2 or SLC27A2 or ACSL1 or ACSL6 or ACSL5

78. Long-Chain-Fatty-Acid Coenzyme A Ligase (HMR_2985)
   ATP + CoA + Docosapentaenoic Acid -> AMP + Diphosphate + Docosa-7,10,13,16,19-All-Cis-Pentaenoyl Coenzyme A  (endoplasmic reticulum)
   Genes: ACSL4 or ACSBG1 or ACSL3 or ACSBG2 or SLC27A2 or ACSL1 or ACSL6 or ACSL5

79. Long-Chain-Fatty-Acid Coenzyme A Ligase (HMR_2986)
   ATP + CoA + 9Z,12Z,15Z,18Z,21Z-Tetracosapentaenoic Acid -> AMP + Diphosphate + (9Z,12Z,15Z,18Z,21Z)-Tetracosapentaenoyl Coenzyme A  (endoplasmic reticulum)
   Genes: ACSL4 or ACSBG1 or ACSL3 or ACSBG2 or SLC27A2 or ACSL1 or ACSL6 or ACSL5

80. Long-Chain-Fatty-Acid Coenzyme A Ligase (HMR_2988)
   ATP + CoA + Cervonic Acid, C22:6 N-3 -> AMP + Diphosphate + Cervonyl Coenzyme A  (endoplasmic reticulum)
   Genes: ACSL4 or ACSBG1 or ACSL3 or ACSBG2 or SLC27A2 or ACSL1 or ACSL6 or ACSL5

81. Long-Chain-Fatty-Acid Coenzyme A Ligase (HMR_2989)
   ATP + CoA + 11Z,14Z,17Z-Eicosatrienoic Acid -> AMP + Diphosphate + 11Z,14Z,17Z-Eicosatrienoyl Coenzyme A  (endoplasmic reticulum)
   Genes: ACSL4 or ACSBG1 or ACSL3 or ACSBG2 or SLC27A2 or ACSL1 or ACSL6 or ACSL5

82. Long-Chain-Fatty-Acid Coenzyme A Ligase (HMR_2990)
   ATP + CoA + 13Z,16Z,19Z-Docosatrienoic Acid -> AMP + Diphosphate + 13Z,16Z,19Z-Docosatrienoyl Coenzyme A  (endoplasmic reticulum)
   Genes: ACSL4 or ACSBG1 or ACSL3 or ACSBG2 or SLC27A2 or ACSL1 or ACSL6 or ACSL5

83. Long-Chain-Fatty-Acid Coenzyme A Ligase (HMR_2994)
   ATP + CoA + Dihomo-Gamma-Linolenate -> AMP + Diphosphate + Dihomo-Gamma-Linolenyl Coenzyme A  (endoplasmic reticulum)
   Genes: ACSL4 or ACSBG1 or ACSL3 or ACSBG2 or SLC27A2 or ACSL1 or ACSL6 or ACSL5

84. Long-Chain-Fatty-Acid Coenzyme A Ligase (HMR_2998)
   ATP + CoA + Adrenic Acid -> AMP + Diphosphate + Adrenoyl Coenzyme A  (endoplasmic reticulum)
   Genes: ACSL4 or ACSBG1 or ACSL3 or ACSBG2 or SLC27A2 or ACSL1 or ACSL6 or ACSL5

85. Long-Chain-Fatty-Acid Coenzyme A Ligase (HMR_2999)
   ATP + CoA + 9Z,12Z,15Z,18Z-Tetracosatetraenoic Acid -> AMP + Diphosphate + (9Z,12Z,15Z,18Z)-Tetracosatetraenoyl Coenzyme A  (endoplasmic reticulum)
   Genes: ACSL4 or ACSBG1 or ACSL3 or ACSBG2 or SLC27A2 or ACSL1 or ACSL6 or ACSL5

86. Long-Chain-Fatty-Acid Coenzyme A Ligase (HMR_3001)
   ATP + CoA + (4Z,7Z,10Z,13Z,16Z)-Docosa-4,7,10,13,16-Pentaenoic Acid -> AMP + Diphosphate + (4Z,7Z,10Z,13Z,16Z)-Docosapentaenoyl Coenzyme A  (endoplasmic reticulum)
   Genes: ACSL4 or ACSBG1 or ACSL3 or ACSBG2 or SLC27A2 or ACSL1 or ACSL6 or ACSL5

87. Long-Chain-Fatty-Acid Coenzyme A Ligase (HMR_3002)
   ATP + CoA + 11Z,14Z-Eicosadienoic Acid -> AMP + H+ + Diphosphate + (11Z,14Z)-Icosadienoyl Coenzyme A  (endoplasmic reticulum)
   Genes: ACSL4 or ACSBG1 or ACSL3 or ACSBG2 or SLC27A2 or ACSL1 or ACSL6 or ACSL5

88. Long-Chain-Fatty-Acid Coenzyme A Ligase (HMR_3003)
   ATP + CoA + 13Z,16Z-Docosadienoic Acid -> AMP + Diphosphate + 13Z,16Z-Docosadienoyl Coenzyme A  (endoplasmic reticulum)
   Genes: ACSL4 or ACSBG1 or ACSL3 or ACSBG2 or SLC27A2 or ACSL1 or ACSL6 or ACSL5